One subsystem of Path2Models BMID000000142033, a genome-scale metabolic model of Lactobacillus delbrueckii subsp. bulgaricus (strain ATCC 11842 / DSM 20081): 5 reactions and 6 genes.
The model assigns no subsystems; reactions are grouped by the KEGG pathway of their KEGG reaction, so a group may be only a fragment of its pathway. Arrows are two-way because the pipeline did not curate directions.

- H(+) + L-glutamine zwitterion + ADP + phosphate <-> NH4(+) + ATP + L-glutamate in the intracellular. L-Glutamate:ammonia ligase (ADP-forming) (EC 6.3.1.2), encoded by Ldb1472. KEGG R00253.
- H2O + L-glutamine zwitterion <-> NH4(+) + L-glutamate in the intracellular. L-Glutamine amidohydrolase (EC 1.4.1.13, 1.4.7.1, 3.5.1.2, 3.5.1.38, 4.3.3.6, 6.3.5.4, 6.3.5.5), encoded by Ldb1472. KEGG R00256.
- H(+) + creatinine + H2O <-> NH4(+) + N-methylhydantoin in the intracellular. Creatinine iminohydrolase (EC 3.5.4.1, 3.5.4.21), encoded by Ldb1636. KEGG R02922.
- H(+) + L-ornithinium(1+) <-> putrescine + CO(2) in the intracellular. L-ornithine carboxy-lyase (putrescine-forming) (EC 4.1.1.17), encoded by Ldb0547 or Ldb1775. KEGG R00670.
- H2O + a peptide <-> L-proline + a peptide in the intracellular. R00135 (EC 3.4.11.5), encoded by Ldb1896 or Ldb1909. KEGG R00135.

Genes: Ldb1472, Ldb1896, Ldb1909, Ldb0547, Ldb1775, Ldb1636

Subsystem: Arginine and proline metabolism